One subsystem of output (mishakula-group/BioEMMA_article), a genome-scale metabolic model of an organism or community that the file does not name: 5 reactions and 2 genes.

- NAD + 2 GSH <=> H+ + NADH + Oxidized glutathione in the cytosol. glutathione:NAD+ oxidoreductase (EC 1.8.1.7), encoded by BJKHBEAE_04083.
- 2 GSH + NADP <=> H+ + Oxidized glutathione + NADPH in the cytosol. glutathione:NADP+ oxidoreductase (EC 1.8.1.7), encoded by BJKHBEAE_04083.
- H2O2 + 2 GSH => 2 H2O + Oxidized glutathione in the cytosol. Glutathione:hydrogen-peroxide oxidoreductase (EC 1.11.1.9), encoded by BJKHBEAE_00278.
- 2 GSH + 5(S)-HPETE => H2O + Oxidized glutathione + 5-HETE in the cytosol. Glutathione: 5-HPETE oxidoreductase (EC 1.11.1.9), encoded by BJKHBEAE_00278.
- 2 GSH + 15(S)-HPETE => H2O + Oxidized glutathione + 15(S)-HETE in the cytosol. Glutathione: 15-HPETE oxidoreductase (EC 1.11.1.9), encoded by BJKHBEAE_00278.

Genes: BJKHBEAE_04083, BJKHBEAE_00278

Subsystem: glutathione-peroxide redox reactions